Cardiolipin Biosynthesis CL(i-13:0/i-24:0/i-24:0/i-24:0) (SMP0060829, PW061779)

Organism: Homo sapiens
Category: Disease

Summary:
Cardiolipin (CL) is an important component of the inner mitochondrial membrane where it constitutes about 20% of the total lipid composition. It is essential for the optimal function of numerous enzymes that are involved in mitochondrial energy metabolism. (Wikipedia) Cardiolipin biosynthesis occurs mainly in the mitochondria, but there also exists an alternative synthesis route for CDP-diacylglycerol that takes place in the endoplasmic reticulum. This second route may supplement this pathway. All membrane-localized enzymes are coloured dark green in the image. First, dihydroxyacetone phosphate (or glycerone phosphate) from glycolysis is used by the cytosolic enzyme glycerol-3-phosphate dehydrogenase [NAD(+)] to synthesize sn-glycerol 3-phosphate. Second, the mitochondrial outer membrane enzyme glycerol-3-phosphate acyltransferase esterifies an acyl-group to the sn-1 position of sn-glycerol 3-phosphate to form 1-acyl-sn-glycerol 3-phosphate (lysophosphatidic acid or LPA). Third, the enzyme 1-acyl-sn-glycerol-3-phosphate acyltransferase converts LPA into phosphatidic acid (PA or 1,2-diacyl-sn-glycerol 3-phosphate) by esterifying an acyl-group to the sn-2 position of the glycerol backbone. PA is then transferred to the inner mitochondrial membrane to continue cardiolipin synthesis. Fourth, magnesium-dependent phosphatidate cytidylyltransferase catalyzes the conversion of PA into CDP-diacylglycerol. Fifth, CDP-diacylglycerol--glycerol-3-phosphate 3-phosphatidyltransferase synthesizes phosphatidylglycerophosphate (PGP). Sixth, phosphatidylglycerophosphatase and protein-tyrosine phosphatase dephosphorylates PGP to form phosphatidylglycerol (PG). Last, cardiolipin synthase catalyzes the synthesis of cardiolipin by transferring a phosphatidyl group from a second CDP-diacylglycerol to PG. It requires a divalent metal cation cofactor. Newly synthesized cardiolipins undergo remodeling, a process carried out by the enzyme tafazzin. A mutated tafazzin gene disrupts this post-synthetic remodeling and causes Barth syndrome (BTHS), an X-linked human disease (PMID: 16973164). BTHS patients seem to lack acyl specificity and consequently, many potential cardiolipin species can exist (PMID: 16226238).

Proteins:
Phosphatidate cytidylyltransferase 2 (CDS2, O95674); Cardiolipin synthase (CRLS1, Q9UJA2); CDP-diacylglycerol--glycerol-3-phosphate 3-phosphatidyltransferase, mitochondrial (PGS1, Q32NB8); Glycerol-3-phosphate acyltransferase 1, mitochondrial (GPAM, Q9HCL2); Glycerol-3-phosphate dehydrogenase [NAD(+)], cytoplasmic (GPD1, P21695); Phosphatidylglycerophosphatase and protein-tyrosine phosphatase 1 (PTPMT1, Q8WUK0); 1-acyl-sn-glycerol-3-phosphate acyltransferase epsilon (AGPAT5, Q9NUQ2)

Metabolites:
CDP-DG(i-13:0/i-24:0); CDP-DG(i-24:0/i-24:0); CL(i-13:0/i-24:0/i-24:0/i-24:0); Coenzyme A; Cytidine monophosphate; Cytidine triphosphate; Dihydroxyacetone phosphate; Glycerol 3-phosphate; Hydrogen Ion; Isotetracosanoyl-CoA; Isotridecanoyl-CoA; LPA(i-13:0/0:0); NAD; NADH; PA(i-13:0/i-24:0); PG(i-13:0/i-24:0); PGP(i-13:0/i-24:0); Phosphate; Pyrophosphate; Water

Reactions and transport:
1. NADH + Dihydroxyacetone phosphate + Hydrogen Ion => NAD + Glycerol 3-phosphate; enzyme: Glycerol-3-phosphate dehydrogenase [NAD(+)], cytoplasmic (GPD1)
2. Isotridecanoyl-CoA + Glycerol 3-phosphate => Coenzyme A + LPA(i-13:0/0:0); enzyme: Glycerol-3-phosphate acyltransferase 1, mitochondrial (GPAM)
3. Isotetracosanoyl-CoA + LPA(i-13:0/0:0) => Coenzyme A + PA(i-13:0/i-24:0); enzyme: 1-acyl-sn-glycerol-3-phosphate acyltransferase epsilon (AGPAT5)
4. Cytidine triphosphate + PA(i-13:0/i-24:0) => CDP-DG(i-13:0/i-24:0) + Pyrophosphate; enzyme: Phosphatidate cytidylyltransferase 2 (CDS2); EC 2.7.7.41
5. CDP-DG(i-13:0/i-24:0) + Glycerol 3-phosphate => Cytidine monophosphate + PGP(i-13:0/i-24:0); enzyme: CDP-diacylglycerol--glycerol-3-phosphate 3-phosphatidyltransferase, mitochondrial (PGS1); EC 2.7.8.5
6. Water + PGP(i-13:0/i-24:0) => PG(i-13:0/i-24:0) + Phosphate; enzyme: Phosphatidylglycerophosphatase and protein-tyrosine phosphatase 1 (PTPMT1)
7. CDP-DG(i-24:0/i-24:0) + PG(i-13:0/i-24:0) => Cytidine monophosphate + CL(i-13:0/i-24:0/i-24:0/i-24:0); enzyme: Cardiolipin synthase (CRLS1)

Linked pathways:
Glycolysis via Dihydroxyacetone phosphate

References:
PMID 16678169, PMID 21173190, PMID 22409430, PMID 18238778, PMID 16460752, PMID 24549054, PMID 7772607, PMID 14702039, PMID 17974005